A KEGG organism pathway
Organism: Helicobacter pylori Shi112 (Prokaryotes > Bacteria > Campylobacterota > Helicobacter)
Projected from a reference pathway through KEGG orthologs, so not all of it need apply to this organism.

Reactions:
  Phenol => 4-Hydroxybenzoate. 4-Hydroxybenzoate <=> Phenol + CO2 (R01238, EC 4.1.1.61). Catalysed by flavin prenyltransferase: HPSH112_07475.
  Benzamide => Benzoate. Benzamide + H2O <=> Benzoate + Ammonia (R05590, EC 3.5.1.4). Catalysed by amidase: amiE (HPSH112_01770).

Name of this pathway: Aminobenzoate degradation - Helicobacter pylori Shi112
KEGG pathway hhp00627
Class: Metabolism > Xenobiotics biodegradation and metabolism
